One subsystem of Lactobacillus johnsonii strain UMNLJ50 (Tjmoutinho/Lactobacillus), a genome-scale metabolic model of Lactobacillus johnsonii: 9 reactions and 9 genes.
The model file names no subsystems; reactions are grouped by the subsystem or pathway that their identifiers have in BiGG, VMH, KEGG or MetaCyc, so a group may be only a fragment of its pathway.

reaction | equation | compartment | EC | gene rule | PMID
ATP:(R)-mevalonate 5-phosphotransferase | ATP + Mevalonic acid ⇌ ADP + H+ + 5-phosphomevalonate | cytosol | 2.7.1.36 | 33959_._339_._peg_._1742 or 33959_._339_._peg_._137 | -
ATP:(R)-5-phosphomevalonate phosphotransferase | ATP + H+ + 5-phosphomevalonate ⇌ ADP + 5-diphosphomevalonate | cytosol | 2.7.4.2 | 33959_._339_._peg_._1744 | -
ATP:(R)-5-diphosphomevalonate carboxy-lyase (adding ATP; isopentenyl-diphosphate-forming) | ATP + 5-diphosphomevalonate → ADP + Phosphate + CO2 + Isopentenyldiphosphate | cytosol | 4.1.1.33 | 33959_._339_._peg_._1743 | -
trans,trans-Farnesyl-diphosphate:isopentenyl-diphosphate farnesyltranstransferase | Isopentenyldiphosphate + Farnesyldiphosphate → PPi + H+ + Geranylgeranyl diphosphate | cytosol | 2.5.1.29 | 33959_._339_._peg_._381 | -
Isopentenyl-diphosphate delta3-delta2-isomerase | Isopentenyldiphosphate ⇌ DMAPP | cytosol | 5.3.3.2 | 33959_._339_._peg_._1745 | -
Dimethylallyl-diphosphate:isopentenyl-diphosphate | Isopentenyldiphosphate + DMAPP → PPi + H+ + Geranyldiphosphate | cytosol | 2.5.1.1 | 33959_._339_._peg_._1323 | -
Geranyl-diphosphate:isopentenyl-diphosphate geranyltrans-transferase | Isopentenyldiphosphate + Geranyldiphosphate → PPi + H+ + Farnesyldiphosphate | cytosol | 2.5.1.10 | 33959_._339_._peg_._1323 or 33959_._339_._peg_._1323 | -
Undecaprenyl diphosphate synthase | 8 Isopentenyldiphosphate + Farnesyldiphosphate ⇌ 8 PPi + 8 H+ + Bactoprenyl diphosphate | cytosol | 2.5.1.31 | 33959_._339_._peg_._1245 | -
(R)-Mevalonate:NAD+ oxidoreductase (CoA-acetylating) | 2 NAD + CoA + Mevalonic acid ⇌ 2 NADH + 2 H+ + HMG-CoA | cytosol | 1.1.1.88 | 33959_._339_._peg_._294 | -

Genes: 33959_._339_._peg_._381, 33959_._339_._peg_._1745, 33959_._339_._peg_._1743, 33959_._339_._peg_._1742, 33959_._339_._peg_._137, 33959_._339_._peg_._294, 33959_._339_._peg_._1323, 33959_._339_._peg_._1744, 33959_._339_._peg_._1245

Subsystem: Terpenoid backbone biosynthesis